A KEGG organism pathway
Organism: Spiroplasma kunkelii (Prokaryotes > Bacteria > Mycoplasmatota > Spiroplasma)
The steps and any description are KEGG's general ones. This genome's genes are matched to them by orthology.
Only part of this genome's gene assignments is listed here.

Reaction sequence 1
Step 1: Tetrahydrofolate => 5,10-Methylenetetrahydrofolate. 5,10-Methylenetetrahydrofolate + Glycine + H2O <=> Tetrahydrofolate + L-Serine (R00945, EC 2.1.2.1). Catalysed by glycine hydroxymethyltransferase: glyA (SKUN_00101).
Step 2: 5,10-Methylenetetrahydrofolate <=> 5,10-Methenyltetrahydrofolate. 5,10-Methylenetetrahydrofolate + NADP+ <=> 5,10-Methenyltetrahydrofolate + NADPH (R01220, EC 1.5.1.5). Catalysed by methylenetetrahydrofolate dehydrogenase (NADP+) / methenyltetrahydrofolate cyclohydrolase: folD (SKUN_00707).
Step 3: 5,10-Methenyltetrahydrofolate <=> 10-Formyltetrahydrofolate. 5,10-Methenyltetrahydrofolate + H2O <=> 10-Formyltetrahydrofolate + H+ (R01655, EC 3.5.4.9). Catalysed by methylenetetrahydrofolate dehydrogenase (NADP+) / methenyltetrahydrofolate cyclohydrolase: folD.
Step 4: 10-Formyltetrahydrofolate => Tetrahydrofolate. Tetrahydrofolate + Formate + ATP <=> ADP + Orthophosphate + 10-Formyltetrahydrofolate (R00943, EC 6.3.4.3). Catalysed by formate--tetrahydrofolate ligase: fhs (SKUN_00708).

Reaction sequence 2 (genes listed for only part of it)
Step 1: IMP => N6-(1,2-Dicarboxyethyl)-AMP. GTP + IMP + L-Aspartate <=> GDP + Orthophosphate + N6-(1,2-Dicarboxyethyl)-AMP (R01135, EC 6.3.4.4). Catalysed by adenylosuccinate synthase: purA (SKUN_00195).
Step 2: N6-(1,2-Dicarboxyethyl)-AMP => AMP. N6-(1,2-Dicarboxyethyl)-AMP <=> Fumarate + AMP (R01083, EC 4.3.2.2). Catalysed by adenylosuccinate lyase: purB (SKUN_00196).
Step 3: AMP => ADP. ATP + AMP <=> 2 ADP (R00127, EC 2.7.4.3). Catalysed by adenylate kinase: adk (SKUN_00263).
Step 4: ADP => ATP. Reaction R00331.

Reaction sequence 3 (genes listed for only part of it)
Step 1: UMP <=> UDP. ATP + UMP <=> ADP + UDP (R00158, EC 2.7.4.22). Catalysed by uridylate kinase: pyrH (SKUN_001032).
Step 2: UDP <=> UTP. Reaction R00156.
Step 3: UTP => CTP. ATP + UTP + Ammonia <=> ADP + Orthophosphate + CTP (R00571, EC 6.3.4.2). Catalysed by CTP synthase: pyrG (SKUN_00194). Alternatively: ATP + UTP + L-Glutamine + H2O <=> ADP + Orthophosphate + CTP + L-Glutamate (R00573, EC 6.3.4.2). Catalysed by CTP synthase: pyrG.
Step 4: CTP <=> CDP. Reaction R00570.

Reaction sequence 4 (genes listed for only part of it)
Step 1: Pantothenate => D-4'-Phosphopantothenate. ATP + Pantothenate <=> ADP + D-4'-Phosphopantothenate (R03018, EC 2.7.1.33). Catalysed by type III pantothenate kinase: SKUN_00712.
Step 2: D-4'-Phosphopantothenate => (R)-4'-Phosphopantothenoyl-L-cysteine. Reaction R04230 or R04231.
Step 3: (R)-4'-Phosphopantothenoyl-L-cysteine => Pantetheine 4'-phosphate. Reaction R03269.
Step 4: Pantetheine 4'-phosphate => Dephospho-CoA. ATP + Pantetheine 4'-phosphate <=> Diphosphate + Dephospho-CoA (R03035, EC 2.7.7.3). Catalysed by pantetheine-phosphate adenylyltransferase: coaD (SKUN_00223).
Step 5: Dephospho-CoA => CoA. ATP + Dephospho-CoA <=> ADP + CoA (R00130, EC 2.7.1.24). Catalysed by dephospho-CoA kinase: coaE (SKUN_00438).

Further reactions
  L-Glutamate => L-Glutamyl-tRNA(Glu). tRNA(Glu) + L-Glutamate + ATP <=> L-Glutamyl-tRNA(Glu) + Diphosphate + AMP (R05578, EC 6.1.1.24). Catalysed by nondiscriminating glutamyl-tRNA synthetase: earS (SKUN_00191).
  5-Amino-6-(5'-phospho-D-ribitylamino)uracil => 5-Amino-6-(1-D-ribitylamino)uracil. 5-Amino-6-(5'-phospho-D-ribitylamino)uracil + H2O <=> 5-Amino-6-(1-D-ribitylamino)uracil + Orthophosphate (R07280, EC 3.1.3.104). Catalysed by 5-amino-6-(5-phospho-D-ribitylamino)uracil phosphatase: SKUN_001388.
  Riboflavin => FMN. ATP + Riboflavin <=> ADP + FMN (R00549, EC 2.7.1.26). Catalysed by riboflavin kinase / FMN adenylyltransferase: SKUN_00714.
  FMN => FAD. ATP + FMN <=> Diphosphate + FAD (R00161, EC 2.7.7.2). Catalysed by riboflavin kinase / FMN adenylyltransferase: SKUN_00714.
  Adenylyl-[sulfur-carrier protein] => Thiocarboxy-[sulfur-carrier protein]. [Enzyme]-S-sulfanylcysteine + Adenylyl-[sulfur-carrier protein] + Reduced acceptor <=> AMP + Thiocarboxy-[sulfur-carrier protein] + [Enzyme]-cysteine + Acceptor (R07461, EC 2.8.1.4). Catalysed by tRNA uracil 4-sulfurtransferase: thiI (SKUN_00404).
  Nicotinate D-ribonucleotide => Deamino-NAD+. ATP + Nicotinate D-ribonucleotide <=> Diphosphate + Deamino-NAD+ (R03005, EC 2.7.7.18). Catalysed by nicotinate-nucleotide adenylyltransferase: nadD (SKUN_001118).
  Deamino-NAD+ => NAD+. ATP + Deamino-NAD+ + Ammonia <=> AMP + Diphosphate + NAD+ (R00189, EC 6.3.1.5). Catalysed by NAD+ synthase: nadE (SKUN_001195).
  Dihydropteroate => Dihydrofolate. ATP + Dihydropteroate + L-Glutamate <=> ADP + Orthophosphate + Dihydrofolate (R02237, EC 6.3.2.12, 6.3.2.17). Catalysed by dihydrofolate synthase / folylpolyglutamate synthase: folC (SKUN_00152).
  Dihydrofolate <=> Tetrahydrofolate. Tetrahydrofolate + NAD+ <=> Dihydrofolate + NADH + H+ (R00936, EC 1.5.1.3). Catalysed by dihydrofolate reductase: dfrA (SKUN_001361).
  Dihydrofolate <=> Tetrahydrofolate. Tetrahydrofolate + NADP+ <=> Dihydrofolate + NADPH + H+ (R00939, EC 1.5.1.3). Catalysed by dihydrofolate reductase: dfrA.
  Thiamine => Thiamin diphosphate. ATP + Thiamine <=> AMP + Thiamin diphosphate (R00619, EC 2.7.6.2). Catalysed by thiamine pyrophosphokinase: tpk (SKUN_00384).
  GTP => 7,8-Dihydroneopterin 3'-triphosphate. GTP + H2O <=> 7,8-Dihydroneopterin 3'-triphosphate + Formate (R00424, EC 3.5.4.16). Catalysed by GTP cyclohydrolase I: SKUN_001019.
  NAD+ => NADP+. ATP + NAD+ <=> ADP + NADP+ (R00104, EC 2.7.1.23). Catalysed by NAD+ kinase: ppnK (SKUN_00356).
  Dihydrofolate <=> Folate. Dihydrofolate + NAD+ <=> Folate + NADH + H+ (R02235, EC 1.5.1.3). Catalysed by dihydrofolate reductase: dfrA.
  Folate => Tetrahydrofolate. Tetrahydrofolate + 2 NAD+ <=> Folate + 2 NADH + 2 H+ (R00937, EC 1.5.1.3). Catalysed by dihydrofolate reductase: dfrA.
  Tetrahydrofolate <=> THF-L-glutamate. ATP + Tetrahydrofolate + L-Glutamate <=> ADP + Orthophosphate + THF-L-glutamate (R00942, EC 6.3.2.17). Catalysed by dihydrofolate synthase / folylpolyglutamate synthase: folC.
  Folate => Tetrahydrofolate. Tetrahydrofolate + 2 NADP+ <=> Folate + 2 NADPH + 2 H+ (R00940, EC 1.5.1.3). Catalysed by dihydrofolate reductase: dfrA.
  Dihydrofolate <=> Folate. Dihydrofolate + NADP+ <=> Folate + NADPH + H+ (R02236, EC 1.5.1.3). Catalysed by dihydrofolate reductase: dfrA.
  L-Methionine => S-Adenosyl-L-methionine. Orthophosphate + Diphosphate + S-Adenosyl-L-methionine <=> ATP + L-Methionine + H2O (R00177, EC 2.5.1.6). Catalysed by S-adenosylmethionine synthetase: metK (SKUN_001571).
  Nicotinamide => Nicotinate. Nicotinamide + H2O <=> Nicotinate + Ammonia (R01268, EC 3.5.1.19). Catalysed by nicotinamidase/pyrazinamidase: SKUN_00185.
  Nicotinate => Nicotinate D-ribonucleotide. Nicotinate D-ribonucleotide + Diphosphate + ADP + Orthophosphate <=> Nicotinate + 5-Phospho-alpha-D-ribose 1-diphosphate + ATP + H2O + H+ (R01724, EC 6.3.4.21). Catalysed by nicotinate phosphoribosyltransferase: pncB (SKUN_001444).
  7,8-Dihydrobiopterin => Tetrahydrobiopterin. Tetrahydrobiopterin + NADP+ <=> 7,8-Dihydrobiopterin + NADPH + H+ (R11765, EC 1.5.1.3). Catalysed by dihydrofolate reductase: dfrA.
  THF-polyglutamate <=> THF-polyglutamate. ATP + THF-polyglutamate(n) + L-Glutamate <=> ADP + Orthophosphate + THF-polyglutamate(n+1) (R04241, EC 6.3.2.17). Catalysed by dihydrofolate synthase / folylpolyglutamate synthase: folC.

This pathway is Biosynthesis of cofactors - Spiroplasma kunkelii.
KEGG pathway skn01240
Class: Pathway map

Modules complete in this genome
  C1-unit interconversion, prokaryotes (M00140)
